propanoyl-CoA degradation II in an organism or community that the file does not name
Subsystem of GCA_000011065.1 (dienerlab/2026_strain_course), a genome-scale metabolic model of an organism or community that the file does not name. It holds 5 reactions and 1 gene.

reaction | equation | compartment | EC | gene rule | PMID
acyl-CoA oxidase (octadecanoyl-CoA), peroxisomal | H+ + O2 + strcoa -> H2O2 + (2E)-Octadecenoyl-CoA | cytosol | 1.3.3.6 | AE015928_1_1935 | -
acyl-CoA oxidase (hexadecanoyl-CoA), peroxisomal | O2 + Palmitoyl-CoA -> H2O2 + (2E)-Hexadecenoyl-CoA | cytosol | 1.3.3.6 | AE015928_1_1935 | -
acyl-CoA oxidase | O2 + Myristoyl-CoA -> H2O2 + (2E)-Tetradecenoyl-CoA | cytosol | 1.3.3.6 | AE015928_1_1935 | -
acyl-CoA oxidase (dodecanoyl-CoA), peroxisomal | O2 + Lauroyl-CoA -> H2O2 + (2E)-Dodecenoyl-CoA | cytosol | 1.3.3.6 | AE015928_1_1935 | -
acyl-CoA oxidase (decanoyl-CoA), peroxisomal | O2 + Decanoyl-CoA -> H2O2 + (2E)-Decenoyl-CoA | cytosol | 1.3.3.6 | AE015928_1_1935 | -